One subsystem of Path2Models BMID000000142145, a genome-scale metabolic model of Chlamydia trachomatis L2/434/Bu(i): 1 reaction and 1 gene.
The model assigns no subsystems; reactions are grouped by the KEGG pathway of their KEGG reaction, so a group may be only a fragment of its pathway. Arrows are two-way because the pipeline did not curate directions.

- H(+) + NADH(2-) + NH4(+) + 4-methyl-2-oxopentanoate ⇌ L-leucine zwitterion + H2O + NAD(+) in the intracellular. L-leucine:NAD+ oxidoreductase (deaminating) (EC 1.4.1.9), encoded by MetaCyc_GJU4_822_MONOMER.

Subsystem: Valine, leucine and isoleucine degradation